One subsystem of Model Exported from COBRA Toolbox (emilpaulitz/PCM), a genome-scale metabolic model of an organism or community that the file does not name: 4 reactions.

1. L-serine hydro-lyase (adding homocysteine; L-cystathionine-forming), EC 4.2.1.22
   Homocysteine + Serine + 0.447846 prot_standard => H2O, water + Cystathionine  (chloroplast)
   Note: Evidence and GPR from Uniprot or BRENDA

2. L-serine hydro-lyase (adding homocysteine; L-cystathionine-forming) (reversible), EC 4.2.1.22
   H2O, water + Cystathionine + 0.447846 prot_standard => Homocysteine + Serine  (chloroplast)
   Note: Evidence and GPR from Uniprot or BRENDA

3. O-succinyl-L-homoserine succinate-lyase (adding cysteine) (reversible), EC 2.5.1.48
   Succinate + Cystathionine + 0.447846 prot_standard => Cysteine + O-Succinyl-L-homoserine  (chloroplast)
   Note: Imported from aragem model, gpr from Uniprot

4. O-succinyl-L-homoserine succinate-lyase (adding cysteine), EC 2.5.1.48
   Cysteine + O-Succinyl-L-homoserine + 0.447846 prot_standard => Succinate + Cystathionine  (chloroplast)
   Note: Imported from aragem model, gpr from Uniprot

Subsystem: MetaCyc:homocysteine and cysteine interconversion